One subsystem of AGORA2 Salmonella enterica subsp enterica serovar Agona str 45 E 09, a genome-scale metabolic model of Salmonella enterica subsp enterica serovar Agona str 45 E 09, version 2.01: 15 reactions and 23 genes.

reaction | equation | compartment | EC | gene rule | PMID
4-amino-5-hydroxymethyl-2-methylpyrimidine synthetase | 5-amino-1-(5-phospho-D-ribosyl)imidazole + Water -> 4-Amino-5-hydroxymethyl-2-methylpyrimidine + glycolaldehyde + 0.5 O2 + hydrogenphosphate | cytosol | - | SA45_RS28185 | -
hydroxymethylpyrimidine kinase (ATP) | 4-Amino-5-hydroxymethyl-2-methylpyrimidine + ATP -> 4-Amino-2-methyl-5-phosphomethylpyrimidine + ADP + proton | cytosol | 2.7.1.49 | SA45_RS21265 | -
phosphomethylpyrimidine kinase | 4-Amino-2-methyl-5-phosphomethylpyrimidine + ATP -> 2-Methyl-4-amino-5-hydroxymethylpyrimidine diphosphate + ADP | cytosol | 2.7.4.7 | 1265653.3.3158_18.peg | -
thiamine-phosphate diphosphorylase | 2-Methyl-4-amino-5-hydroxymethylpyrimidine diphosphate + 4-Methyl-5-(2-phosphoethyl)-thiazole + proton -> Diphosphate + Thiamin monophosphate | cytosol | 2.5.1.3 | SA45_RS28190 | -
Thiamin Phosphatase | Water + Thiamin monophosphate -> hydrogenphosphate + Thiamin | cytosol | 3.1.3.1, 3.1.3.100, 3.1.3.2 | WP_000830109.1 | -
thiamine kinase | ATP + Thiamin -> ADP + proton + Thiamin monophosphate | cytosol | 2.7.1.89 | (SA45_RS15750 or WP_001257320.1) or WP_001030540.1 | -
thiamine-phosphate kinase | ATP + Thiamin monophosphate -> ADP + Thiamine diphosphate | cytosol | 2.7.4.16 | WP_000752134.1 or SA45_RS20830 | -
Thiamine-phosphate diphosphorylase | 2-Methyl-4-amino-5-hydroxymethylpyrimidine diphosphate + 4-Methyl-5-[2-(phosphonooxy)ethyl]-1,3-thiazole-2-carboxylate + 2 proton <-> Carbon dioxide + Diphosphate + Thiamin monophosphate | cytosol | - | 1265653.3.4665_5.peg | -
thiaminase | Water + Thiamin -> 4-Amino-5-hydroxymethyl-2-methylpyrimidine + 4-Methyl-5-(2-hydroxyethyl)-thiazole + proton | cytosol | 3.5.99.2 | WP_001237059.1 or SA45_RS26950 | -
hydroxyethylthiazole kinase | 4-Methyl-5-(2-hydroxyethyl)-thiazole + ATP -> 4-Methyl-5-(2-phosphoethyl)-thiazole + ADP + proton | cytosol | 2.7.1.50 | SA45_RS21270 or WP_001182167.1 | -
4-amino-2-methyl-5-phosphomethylpyrimidine synthetase | 5-amino-1-(5-phospho-D-ribosyl)imidazole + Water + Nicotinamide adenine dinucleotide -> 4-Amino-2-methyl-5-phosphomethylpyrimidine + 2 Formate + 3 proton + Nicotinamide adenine dinucleotide - reduced | cytosol | - | - | -
4-amino-2-methyl-5-phosphomethylpyrimidine synthetase | 5-amino-1-(5-phospho-D-ribosyl)imidazole + S-Adenosyl-L-methionine -> 4-Amino-2-methyl-5-phosphomethylpyrimidine + carbon monoxide + 5-Deoxyadenosine + Formate + 2 proton + L-methionine | cytosol | - | 1265653.3.4664_16.peg | -
tRNA uracil 4-sulfurtransferase | Adenylyl-[ThiS protein] + S-sulfanylcysteine-[IscS protein] + Nicotinamide adenine dinucleotide phosphate - reduced <-> AMP + HS-[IscS protein] + Nicotinamide adenine dinucleotide phosphate + Thiocarboxy-[ThiS protein] | cytosol | - | 1265653.3.3052_21.peg | -
Thiazole synthase | 1-deoxy-D-xylulose 5-phosphate + Iminoglycine + Thiocarboxy-[ThiS protein] <-> 2-[(2R,5Z)-2-Carboxy-4-methylthiazol-5(2H)-ylidene]ethyl phosphate + 2 Water + proton + [ThiS protein] | cytosol | - | 1265653.3.4668.peg | -
thiazole phosphate synthesis | ATP + L-cysteine + 1-deoxy-D-xylulose 5-phosphate + L-tyrosine -> 4-Hydroxy-benzyl alcohol + 4-Methyl-5-(2-phosphoethyl)-thiazole + L-alanine + AMP + Carbon dioxide + Water + proton + Diphosphate | cytosol | - | unknown genes and WP_000143862.1 and SA45_RS28195 and (SA45_RS28200 or WP_001166842.1) and SA45_RS28205 | -

Genes: SA45_RS28185, 1265653.3.4664_16.peg, 1265653.3.4668.peg, SA45_RS21270, WP_001182167.1, SA45_RS21265, 1265653.3.3158_18.peg, 1265653.3.3052_21.peg, WP_000830109.1, WP_000143862.1, SA45_RS28195, SA45_RS28200, WP_001166842.1, SA45_RS28205, SA45_RS15750, WP_001257320.1, WP_001030540.1, WP_001237059.1, SA45_RS26950, WP_000752134.1, SA45_RS20830, SA45_RS28190, 1265653.3.4665_5.peg

Subsystem: Thiamine metabolism